Cardiolipin Biosynthesis CL(18:2(9Z,12Z)/18:0/14:0/20:4(5Z,8Z,11Z,14Z)) (SMP0657111)

Organism: Rattus norvegicus
Category: Metabolite Pathway / Metabolic
Propagated by homology from SMP0217210

Summary
Cardiolipin (CL) is an important component of the inner mitochondrial membrane where it constitutes about 20% of the total lipid composition. It is essential for the optimal function of numerous enzymes that are involved in mitochondrial energy metabolism (Wikipedia). Cardiolipin biosynthesis occurs mainly in the mitochondria, but there also exists an alternative synthesis route for CDP-diacylglycerol that takes place in the endoplasmic reticulum. This second route may supplement this pathway. All membrane-localized enzymes are coloured dark green in the image. First, dihydroxyacetone phosphate (or glycerone phosphate) from glycolysis is used by the cytosolic enzyme glycerol-3-phosphate dehydrogenase [NAD(+)] to synthesize sn-glycerol 3-phosphate. Second, the mitochondrial outer membrane enzyme glycerol-3-phosphate acyltransferase esterifies an acyl-group to the sn-1 position of sn-glycerol 3-phosphate to form 1-acyl-sn-glycerol 3-phosphate (lysophosphatidic acid or LPA). Third, the enzyme 1-acyl-sn-glycerol-3-phosphate acyltransferase converts LPA into phosphatidic acid (PA or 1,2-diacyl-sn-glycerol 3-phosphate) by esterifying an acyl-group to the sn-2 position of the glycerol backbone. PA is then transferred to the inner mitochondrial membrane to continue cardiolipin synthesis. Fourth, magnesium-dependent phosphatidate cytidylyltransferase catalyzes the conversion of PA into CDP-diacylglycerol. Fifth, CDP-diacylglycerol--glycerol-3-phosphate 3-phosphatidyltransferase synthesizes phosphatidylglycerophosphate (PGP). Sixth, phosphatidylglycerophosphatase and protein-tyrosine phosphatase dephosphorylates PGP to form phosphatidylglycerol (PG). Last, cardiolipin synthase catalyzes the synthesis of cardiolipin by transferring a phosphatidyl group from a second CDP-diacylglycerol to PG. It requires a divalent metal cation cofactor.

References
PMID 15057822, PMID 22673903, PMID 15489334, PMID 15632090